modelSCE_EST (edkerk/pcSecYeastSpecies): Transport (part 46 of 50)
Organism: Saccharomyces cerevisiae S288C
9745 reactions and 290 genes.
The model file names no subsystems; reactions are grouped by the subsystem or pathway that their identifiers have in BiGG, VMH, KEGG or MetaCyc, so a group may be only a fragment of its pathway.

reaction | equation | compartment | EC | gene rule | PMID
YOL031C_COPII_ERGL_sec_Ypt1p_Uso1p_bug1p_Bet3p_Bet5p_Trs20p_Trs23p_Trs31p_Trs33p_complex: YOL031C_M8_COPII_common_ERGLA_Ypt1p_Uso1p_bug1p_Bet3p_Bet5p_Trs20p_Trs23p_Trs31p_Trs33p COPII fusion | H2O [cytoplasm] + GTP [cytoplasm] + YOL031C_M8_COP_coated [cytoplasm] => H+ [cytoplasm] + phosphate [cytoplasm] + GDP [cytoplasm] + YOL031C_M8 [Golgi] | several | - | - | -
YOL031C_GLER_COPI_formation_sec_Arf1p_Gea1p_Gea2p_Rer1p_Erd2p_Cop1p_Sec26p_Sec27p_Sec21p_Ret2p_Sec28p_Ret3p_complex: YOL031C M8 GNG G4 mature GLER COPI formation Arf1p Gea1p Gea2p Rer1p Erd2p Cop1p Sec26p Sec27p Sec21p Ret2p Sec28p Ret3p | 2 H2O [cytoplasm] + 2 GTP [cytoplasm] + YOL031C_M8_GNG_G4_mature [Golgi] => 2 H+ [cytoplasm] + 2 phosphate [cytoplasm] + 2 GDP [cytoplasm] + YOL031C_M8_GNG_G4_mature_COPI_G1 [cytoplasm] | several | - | - | -
YOL031C_GLER_COPI_uncoating_and_fission_sec_Rer1p_Ret2p_Cop1p_Sec27p_Sec21p_Bet1p_complex: YOL031C M8 GNG G4 mature GLER COPI uncoating and fission Rer1p Ret2p Cop1p Sec27p Sec21p Bet1p | YOL031C_M8_GNG_G4_mature_COPI_G1 [cytoplasm] => YOL031C_mature [endoplasmic reticulum] | several | - | - | -
YOR036W_Post_translation_PSTA_sec_BIP_NEFS_complex | 7 H2O [cytoplasm] + 7 ATP [cytoplasm] + YOR036W_translocate_3 [cytoplasm] => 7 H+ [cytoplasm] + 7 phosphate [cytoplasm] + 7 ADP [cytoplasm] + YOR036W [endoplasmic reticulum] | several | - | - | -
YOR036W_ERADL_sec_Sbh1p_Sss1p_Ssh1p_Cdc48p_Ubx2p_Ufd1p_Npl4p_complex: YOR036W_Survaliancecplx formation of misfoled protein_Yos9p_Hrd1p_Hrd3p | 8 Ubiquitin_for_Transfer [cytoplasm] + YOR036W_misf_G5 [endoplasmic reticulum] => 8 Ubiquitin [cytoplasm] + YOR036W_misf_G6 [cytoplasm] | several | - | - | -
YOR036W_COPII_ERGL_sec_Sec13p_Sec31p_Sec16p_Sed4p_Sec5p_Sec17p_complex: YOR036W_COPII_common_ERGLA_Sec12p_Sar1p_Sec23p_Sec24p_Erv29p COPII formation | YOR036W_COP_coated [endoplasmic reticulum] => YOR036W_COP_coated [cytoplasm] | several | - | - | -
YOR036W_COPII_ERGL_sec_Ypt1p_Uso1p_bug1p_Bet3p_Bet5p_Trs20p_Trs23p_Trs31p_Trs33p_complex: YOR036W_COPII_common_ERGLA_Ypt1p_Uso1p_bug1p_Bet3p_Bet5p_Trs20p_Trs23p_Trs31p_Trs33p COPII fusion | H2O [cytoplasm] + GTP [cytoplasm] + YOR036W_COP_coated [cytoplasm] => H+ [cytoplasm] + phosphate [cytoplasm] + GDP [cytoplasm] + YOR036W [Golgi] | several | - | - | -
YOR036W_CPYI_sec_Gga1p_Gga2p_Arf1p_Apl4p_Apl2p_Apm1p_Aps1p_Chc1p_Clc1p_Pep12p_Vps45p_Vps5p_Swa2p_complex: YOR036W mature CPYI Gga1p Gga2p Arf1p Apl4p Apl2p Apm1p Aps1p Chc1p Clc1p Pep12p Vps45p Vps5p Swa2p | 4 H2O [cytoplasm] + 4 GTP [cytoplasm] + YOR036W_mature [Golgi] => 4 H+ [cytoplasm] + 4 phosphate [cytoplasm] + 4 GDP [cytoplasm] + YOR036W_mature_CPY_G1 [vacuole] | several | - | - | -
YOR036W_CPYII_sec_Vps4p_Vps27p_Apl6p_Aps3p_Apm3p_Apl5p_Vam3p_complex: YOR036W mature CPYII Vps4p Vps27p Apl6p Aps3p Apm3p Apl5p Vam3p | H2O [cytoplasm] + ATP [cytoplasm] + YOR036W_mature_CPY_G1 [vacuole] => H+ [cytoplasm] + phosphate [cytoplasm] + ADP [cytoplasm] + YOR036W_folding [vacuole] | several | - | - | -
YOR069W_Post_translation_PSTA_sec_BIP_NEFS_complex | 17 H2O [cytoplasm] + 17 ATP [cytoplasm] + YOR069W_translocate_3 [cytoplasm] => 17 H+ [cytoplasm] + 17 phosphate [cytoplasm] + 17 ADP [cytoplasm] + YOR069W [endoplasmic reticulum] | several | - | - | -
YOR069W_ERADL_sec_Sbh1p_Sss1p_Ssh1p_Cdc48p_Ubx2p_Ufd1p_Npl4p_complex: YOR069W_Survaliancecplx formation of misfoled protein_Yos9p_Hrd1p_Hrd3p | 8 Ubiquitin_for_Transfer [cytoplasm] + YOR069W_misf_G5 [endoplasmic reticulum] => 8 Ubiquitin [cytoplasm] + YOR069W_misf_G6 [cytoplasm] | several | - | - | -
YOR069W_COPII_ERGL_sec_Sec13p_Sec31p_Sec16p_Sed4p_Sec5p_Sec17p_complex: YOR069W_COPII_common_ERGLA_Sec12p_Sar1p_Sec23p_Sec24p_Erv29p COPII formation | YOR069W_COP_coated [endoplasmic reticulum] => YOR069W_COP_coated [cytoplasm] | several | - | - | -
YOR069W_COPII_ERGL_sec_Ypt1p_Uso1p_bug1p_Bet3p_Bet5p_Trs20p_Trs23p_Trs31p_Trs33p_complex: YOR069W_COPII_common_ERGLA_Ypt1p_Uso1p_bug1p_Bet3p_Bet5p_Trs20p_Trs23p_Trs31p_Trs33p COPII fusion | H2O [cytoplasm] + GTP [cytoplasm] + YOR069W_COP_coated [cytoplasm] => H+ [cytoplasm] + phosphate [cytoplasm] + GDP [cytoplasm] + YOR069W [Golgi] | several | - | - | -
YOR069W_transportFromGolgiToOthercompartment: YOR069W mature transportFromGolgiToOthercompartment | YOR069W_mature [Golgi] => YOR069W_folding [Golgi membrane] | several | - | - | -
YOR085W_co_translation_TC_sec_SPC_complex: YOR085W Signal peptidase | H2O [cytoplasm] + YOR085W_translocate_3 [cytoplasm] => YOR085W [endoplasmic reticulum] + YOR085W_sp [endoplasmic reticulum] | several | - | - | -
YOR085W_export_sp_to_c: YOR085W_export sp to cytosol | YOR085W_sp [endoplasmic reticulum] => YOR085W_sp [cytoplasm] | several | - | - | -
YOR085W_ERADM_sec_Sbh1p_Sss1p_Ssh1p_Cdc48p_Ubx2p_Ufd1p_Npl4p_complex | 8 Ubiquitin_for_Transfer [cytoplasm] + YOR085W_misf_G5 [endoplasmic reticulum] => 8 Ubiquitin [cytoplasm] + YOR085W_misf_G6 [cytoplasm] | several | - | - | -
YOR085W_COPII_ERGL_sec_Sec13p_Sec31p_Sec16p_Sed4p_Sec5p_Sec17p_complex: YOR085W_COPII_common_ERGLA_Sec12p_Sar1p_Sec23p_Sec24p_Erv29p COPII formation | YOR085W_COP_coated [endoplasmic reticulum] => YOR085W_COP_coated [cytoplasm] | several | - | - | -
YOR085W_COPII_ERGL_sec_Ypt1p_Uso1p_bug1p_Bet3p_Bet5p_Trs20p_Trs23p_Trs31p_Trs33p_complex: YOR085W_COPII_common_ERGLA_Ypt1p_Uso1p_bug1p_Bet3p_Bet5p_Trs20p_Trs23p_Trs31p_Trs33p COPII fusion | H2O [cytoplasm] + GTP [cytoplasm] + YOR085W_COP_coated [cytoplasm] => H+ [cytoplasm] + phosphate [cytoplasm] + GDP [cytoplasm] + YOR085W [Golgi] | several | - | - | -
YOR085W_GLER_COPI_formation_sec_Arf1p_Gea1p_Gea2p_Rer1p_Erd2p_Cop1p_Sec26p_Sec27p_Sec21p_Ret2p_Sec28p_Ret3p_complex: YOR085W mature GLER COPI formation Arf1p Gea1p Gea2p Rer1p Erd2p Cop1p Sec26p Sec27p Sec21p Ret2p Sec28p Ret3p | 2 H2O [cytoplasm] + 2 GTP [cytoplasm] + YOR085W_mature [Golgi] => 2 H+ [cytoplasm] + 2 phosphate [cytoplasm] + 2 GDP [cytoplasm] + YOR085W_mature_COPI_G1 [cytoplasm] | several | - | - | -
YOR085W_GLER_COPI_uncoating_and_fission_sec_Rer1p_Ret2p_Cop1p_Sec27p_Sec21p_Bet1p_complex: YOR085W mature GLER COPI uncoating and fission Rer1p Ret2p Cop1p Sec27p Sec21p Bet1p | YOR085W_mature_COPI_G1 [cytoplasm] => YOR085W_mature [endoplasmic reticulum] | several | - | - | -
YOR085W_GLER3_Final_demand: YOR085W_mature_GLER3_final demand | YOR085W_mature [endoplasmic reticulum] => YOR085W_folding [endoplasmic reticulum membrane] | several | - | - | -
YOR103C_Post_translation_PSTA_sec_BIP_NEFS_complex | 3 H2O [cytoplasm] + 3 ATP [cytoplasm] + YOR103C_translocate_3 [cytoplasm] => 3 H+ [cytoplasm] + 3 phosphate [cytoplasm] + 3 ADP [cytoplasm] + YOR103C [endoplasmic reticulum] | several | - | - | -
YOR103C_ERADM_sec_Sbh1p_Sss1p_Ssh1p_Cdc48p_Ubx2p_Ufd1p_Npl4p_complex | 8 Ubiquitin_for_Transfer [cytoplasm] + YOR103C_misf_G5 [endoplasmic reticulum] => 8 Ubiquitin [cytoplasm] + YOR103C_misf_G6 [cytoplasm] | several | - | - | -
YOR103C_COPII_ERGL_sec_Sec13p_Sec31p_Sec16p_Sed4p_Sec5p_Sec17p_complex: YOR103C_COPII_common_ERGLA_Sec12p_Sar1p_Sec23p_Sec24p_Erv29p COPII formation | YOR103C_COP_coated [endoplasmic reticulum] => YOR103C_COP_coated [cytoplasm] | several | - | - | -
YOR103C_COPII_ERGL_sec_Ypt1p_Uso1p_bug1p_Bet3p_Bet5p_Trs20p_Trs23p_Trs31p_Trs33p_complex: YOR103C_COPII_common_ERGLA_Ypt1p_Uso1p_bug1p_Bet3p_Bet5p_Trs20p_Trs23p_Trs31p_Trs33p COPII fusion | H2O [cytoplasm] + GTP [cytoplasm] + YOR103C_COP_coated [cytoplasm] => H+ [cytoplasm] + phosphate [cytoplasm] + GDP [cytoplasm] + YOR103C [Golgi] | several | - | - | -
YOR103C_GLER_COPI_formation_sec_Arf1p_Gea1p_Gea2p_Rer1p_Erd2p_Cop1p_Sec26p_Sec27p_Sec21p_Ret2p_Sec28p_Ret3p_complex: YOR103C mature GLER COPI formation Arf1p Gea1p Gea2p Rer1p Erd2p Cop1p Sec26p Sec27p Sec21p Ret2p Sec28p Ret3p | 2 H2O [cytoplasm] + 2 GTP [cytoplasm] + YOR103C_mature [Golgi] => 2 H+ [cytoplasm] + 2 phosphate [cytoplasm] + 2 GDP [cytoplasm] + YOR103C_mature_COPI_G1 [cytoplasm] | several | - | - | -
YOR103C_GLER_COPI_uncoating_and_fission_sec_Rer1p_Ret2p_Cop1p_Sec27p_Sec21p_Bet1p_complex: YOR103C mature GLER COPI uncoating and fission Rer1p Ret2p Cop1p Sec27p Sec21p Bet1p | YOR103C_mature_COPI_G1 [cytoplasm] => YOR103C_mature [endoplasmic reticulum] | several | - | - | -
YOR106W_Post_translation_PSTA_sec_BIP_NEFS_complex | 7 H2O [cytoplasm] + 7 ATP [cytoplasm] + YOR106W_translocate_3 [cytoplasm] => 7 H+ [cytoplasm] + 7 phosphate [cytoplasm] + 7 ADP [cytoplasm] + YOR106W [endoplasmic reticulum] | several | - | - | -
YOR106W_ERADL_sec_Sbh1p_Sss1p_Ssh1p_Cdc48p_Ubx2p_Ufd1p_Npl4p_complex: YOR106W_Survaliancecplx formation of misfoled protein_Yos9p_Hrd1p_Hrd3p | 8 Ubiquitin_for_Transfer [cytoplasm] + YOR106W_misf_G5 [endoplasmic reticulum] => 8 Ubiquitin [cytoplasm] + YOR106W_misf_G6 [cytoplasm] | several | - | - | -
YOR106W_COPII_ERGL_sec_Sec13p_Sec31p_Sec16p_Sed4p_Sec5p_Sec17p_complex: YOR106W_COPII_common_ERGLA_Sec12p_Sar1p_Sec23p_Sec24p_Erv29p COPII formation | YOR106W_COP_coated [endoplasmic reticulum] => YOR106W_COP_coated [cytoplasm] | several | - | - | -
YOR106W_COPII_ERGL_sec_Ypt1p_Uso1p_bug1p_Bet3p_Bet5p_Trs20p_Trs23p_Trs31p_Trs33p_complex: YOR106W_COPII_common_ERGLA_Ypt1p_Uso1p_bug1p_Bet3p_Bet5p_Trs20p_Trs23p_Trs31p_Trs33p COPII fusion | H2O [cytoplasm] + GTP [cytoplasm] + YOR106W_COP_coated [cytoplasm] => H+ [cytoplasm] + phosphate [cytoplasm] + GDP [cytoplasm] + YOR106W [Golgi] | several | - | - | -
YOR106W_ALPtransport_sec_Apl6p_Aps3p_Apm3p_Apl5p_Vam3p_Clc1p_Chc1p_Arf1p_Swa2p_Vps1p_complex: YOR106W_mature_Direct vacuol transit pathway_Apl6p_Aps3p_Apm3p_Apl5p_Vam3p_Clc1p_Chc1p_Arf1p_Swa2p_Vps1p | 4 H2O [cytoplasm] + 4 GTP [cytoplasm] + YOR106W_mature [Golgi] => 4 H+ [cytoplasm] + 4 phosphate [cytoplasm] + 4 GDP [cytoplasm] + YOR106W_folding [vacuolar membrane] | several | - | - | -
YOR115C_Post_translation_PSTA_sec_BIP_NEFS_complex | 7 H2O [cytoplasm] + 7 ATP [cytoplasm] + YOR115C_translocate_3 [cytoplasm] => 7 H+ [cytoplasm] + 7 phosphate [cytoplasm] + 7 ADP [cytoplasm] + YOR115C [endoplasmic reticulum] | several | - | - | -
YOR115C_ERADL_sec_Sbh1p_Sss1p_Ssh1p_Cdc48p_Ubx2p_Ufd1p_Npl4p_complex: YOR115C_Survaliancecplx formation of misfoled protein_Yos9p_Hrd1p_Hrd3p | 8 Ubiquitin_for_Transfer [cytoplasm] + YOR115C_misf_G5 [endoplasmic reticulum] => 8 Ubiquitin [cytoplasm] + YOR115C_misf_G6 [cytoplasm] | several | - | - | -
YOR115C_COPII_ERGL_sec_Sec13p_Sec31p_Sec16p_Sed4p_Sec5p_Sec17p_complex: YOR115C_COPII_common_ERGLA_Sec12p_Sar1p_Sec23p_Sec24p_Erv29p COPII formation | YOR115C_COP_coated [endoplasmic reticulum] => YOR115C_COP_coated [cytoplasm] | several | - | - | -
YOR115C_COPII_ERGL_sec_Ypt1p_Uso1p_bug1p_Bet3p_Bet5p_Trs20p_Trs23p_Trs31p_Trs33p_complex: YOR115C_COPII_common_ERGLA_Ypt1p_Uso1p_bug1p_Bet3p_Bet5p_Trs20p_Trs23p_Trs31p_Trs33p COPII fusion | H2O [cytoplasm] + GTP [cytoplasm] + YOR115C_COP_coated [cytoplasm] => H+ [cytoplasm] + phosphate [cytoplasm] + GDP [cytoplasm] + YOR115C [Golgi] | several | - | - | -
YOR254C_co_translation_TC_sec_SPC_complex: YOR254C Signal peptidase | H2O [cytoplasm] + YOR254C_translocate_3 [cytoplasm] => YOR254C [endoplasmic reticulum] + YOR254C_sp [endoplasmic reticulum] | several | - | - | -
YOR254C_export_sp_to_c: YOR254C_export sp to cytosol | YOR254C_sp [endoplasmic reticulum] => YOR254C_sp [cytoplasm] | several | - | - | -
YOR254C_ERADM_sec_Sbh1p_Sss1p_Ssh1p_Cdc48p_Ubx2p_Ufd1p_Npl4p_complex | 8 Ubiquitin_for_Transfer [cytoplasm] + YOR254C_misf_G5 [endoplasmic reticulum] => 8 Ubiquitin [cytoplasm] + YOR254C_misf_G6 [cytoplasm] | several | - | - | -
YOR254C_COPII_ERGL_sec_Sec13p_Sec31p_Sec16p_Sed4p_Sec5p_Sec17p_complex: YOR254C_COPII_common_ERGLA_Sec12p_Sar1p_Sec23p_Sec24p_Erv29p COPII formation | YOR254C_COP_coated [endoplasmic reticulum] => YOR254C_COP_coated [cytoplasm] | several | - | - | -
YOR254C_COPII_ERGL_sec_Ypt1p_Uso1p_bug1p_Bet3p_Bet5p_Trs20p_Trs23p_Trs31p_Trs33p_complex: YOR254C_COPII_common_ERGLA_Ypt1p_Uso1p_bug1p_Bet3p_Bet5p_Trs20p_Trs23p_Trs31p_Trs33p COPII fusion | H2O [cytoplasm] + GTP [cytoplasm] + YOR254C_COP_coated [cytoplasm] => H+ [cytoplasm] + phosphate [cytoplasm] + GDP [cytoplasm] + YOR254C [Golgi] | several | - | - | -
YOR254C_GLER_COPI_formation_sec_Arf1p_Gea1p_Gea2p_Rer1p_Erd2p_Cop1p_Sec26p_Sec27p_Sec21p_Ret2p_Sec28p_Ret3p_complex: YOR254C mature GLER COPI formation Arf1p Gea1p Gea2p Rer1p Erd2p Cop1p Sec26p Sec27p Sec21p Ret2p Sec28p Ret3p | 2 H2O [cytoplasm] + 2 GTP [cytoplasm] + YOR254C_mature [Golgi] => 2 H+ [cytoplasm] + 2 phosphate [cytoplasm] + 2 GDP [cytoplasm] + YOR254C_mature_COPI_G1 [cytoplasm] | several | - | - | -
YOR254C_GLER_COPI_uncoating_and_fission_sec_Rer1p_Ret2p_Cop1p_Sec27p_Sec21p_Bet1p_complex: YOR254C mature GLER COPI uncoating and fission Rer1p Ret2p Cop1p Sec27p Sec21p Bet1p | YOR254C_mature_COPI_G1 [cytoplasm] => YOR254C_mature [endoplasmic reticulum] | several | - | - | -
YOR254C_GLER3_Final_demand: YOR254C_mature_GLER3_final demand | YOR254C_mature [endoplasmic reticulum] => YOR254C_folding [endoplasmic reticulum membrane] | several | - | - | -
YPL010W_Post_translation_PSTA_sec_BIP_NEFS_complex | 5 H2O [cytoplasm] + 5 ATP [cytoplasm] + YPL010W_translocate_3 [cytoplasm] => 5 H+ [cytoplasm] + 5 phosphate [cytoplasm] + 5 ADP [cytoplasm] + YPL010W [endoplasmic reticulum] | several | - | - | -
YPL010W_ERADL_sec_Sbh1p_Sss1p_Ssh1p_Cdc48p_Ubx2p_Ufd1p_Npl4p_complex: YPL010W_Survaliancecplx formation of misfoled protein_Yos9p_Hrd1p_Hrd3p | 8 Ubiquitin_for_Transfer [cytoplasm] + YPL010W_misf_G5 [endoplasmic reticulum] => 8 Ubiquitin [cytoplasm] + YPL010W_misf_G6 [cytoplasm] | several | - | - | -
YPL010W_COPII_ERGL_sec_Sec13p_Sec31p_Sec16p_Sed4p_Sec5p_Sec17p_complex: YPL010W_COPII_common_ERGLA_Sec12p_Sar1p_Sec23p_Sec24p_Erv29p COPII formation | YPL010W_COP_coated [endoplasmic reticulum] => YPL010W_COP_coated [cytoplasm] | several | - | - | -
YPL010W_COPII_ERGL_sec_Ypt1p_Uso1p_bug1p_Bet3p_Bet5p_Trs20p_Trs23p_Trs31p_Trs33p_complex: YPL010W_COPII_common_ERGLA_Ypt1p_Uso1p_bug1p_Bet3p_Bet5p_Trs20p_Trs23p_Trs31p_Trs33p COPII fusion | H2O [cytoplasm] + GTP [cytoplasm] + YPL010W_COP_coated [cytoplasm] => H+ [cytoplasm] + phosphate [cytoplasm] + GDP [cytoplasm] + YPL010W [Golgi] | several | - | - | -
YPL050C_co_translation_TC_sec_SPC_complex: YPL050C Signal peptidase | H2O [cytoplasm] + YPL050C_translocate_3 [cytoplasm] => YPL050C [endoplasmic reticulum] + YPL050C_sp [endoplasmic reticulum] | several | - | - | -
YPL050C_export_sp_to_c: YPL050C_export sp to cytosol | YPL050C_sp [endoplasmic reticulum] => YPL050C_sp [cytoplasm] | several | - | - | -
YPL050C_ERADM_sec_Sbh1p_Sss1p_Ssh1p_Cdc48p_Ubx2p_Ufd1p_Npl4p_complex | 8 Ubiquitin_for_Transfer [cytoplasm] + YPL050C_misf_G5 [endoplasmic reticulum] => 8 Ubiquitin [cytoplasm] + YPL050C_misf_G6 [cytoplasm] | several | - | - | -
YPL050C_COPII_ERGL_sec_Sec13p_Sec31p_Sec16p_Sed4p_Sec5p_Sec17p_complex: YPL050C_COPII_common_ERGLA_Sec12p_Sar1p_Sec23p_Sec24p_Erv29p COPII formation | YPL050C_COP_coated [endoplasmic reticulum] => YPL050C_COP_coated [cytoplasm] | several | - | - | -
YPL050C_COPII_ERGL_sec_Ypt1p_Uso1p_bug1p_Bet3p_Bet5p_Trs20p_Trs23p_Trs31p_Trs33p_complex: YPL050C_COPII_common_ERGLA_Ypt1p_Uso1p_bug1p_Bet3p_Bet5p_Trs20p_Trs23p_Trs31p_Trs33p COPII fusion | H2O [cytoplasm] + GTP [cytoplasm] + YPL050C_COP_coated [cytoplasm] => H+ [cytoplasm] + phosphate [cytoplasm] + GDP [cytoplasm] + YPL050C [Golgi] | several | - | - | -
YPL050C_GLER_COPI_formation_sec_Arf1p_Gea1p_Gea2p_Rer1p_Erd2p_Cop1p_Sec26p_Sec27p_Sec21p_Ret2p_Sec28p_Ret3p_complex: YPL050C mature GLER COPI formation Arf1p Gea1p Gea2p Rer1p Erd2p Cop1p Sec26p Sec27p Sec21p Ret2p Sec28p Ret3p | 2 H2O [cytoplasm] + 2 GTP [cytoplasm] + YPL050C_mature [Golgi] => 2 H+ [cytoplasm] + 2 phosphate [cytoplasm] + 2 GDP [cytoplasm] + YPL050C_mature_COPI_G1 [cytoplasm] | several | - | - | -
YPL050C_GLER_COPI_uncoating_and_fission_sec_Rer1p_Ret2p_Cop1p_Sec27p_Sec21p_Bet1p_complex: YPL050C mature GLER COPI uncoating and fission Rer1p Ret2p Cop1p Sec27p Sec21p Bet1p | YPL050C_mature_COPI_G1 [cytoplasm] => YPL050C_mature [endoplasmic reticulum] | several | - | - | -
YPL050C_GLER3_Final_demand: YPL050C_mature_GLER3_final demand | YPL050C_mature [endoplasmic reticulum] => YPL050C_folding [endoplasmic reticulum membrane] | several | - | - | -
YPL085W_Post_translation_PSTA_sec_BIP_NEFS_complex | 55 H2O [cytoplasm] + 55 ATP [cytoplasm] + YPL085W_translocate_3 [cytoplasm] => 55 H+ [cytoplasm] + 55 phosphate [cytoplasm] + 55 ADP [cytoplasm] + YPL085W [endoplasmic reticulum] | several | - | - | -
YPL085W_ERADL_sec_Sbh1p_Sss1p_Ssh1p_Cdc48p_Ubx2p_Ufd1p_Npl4p_complex: YPL085W_Survaliancecplx formation of misfoled protein_Yos9p_Hrd1p_Hrd3p | 8 Ubiquitin_for_Transfer [cytoplasm] + YPL085W_misf_G5 [endoplasmic reticulum] => 8 Ubiquitin [cytoplasm] + YPL085W_misf_G6 [cytoplasm] | several | - | - | -
YPL085W_COPII_ERGL_sec_Sec13p_Sec31p_Sec16p_Sed4p_Sec5p_Sec17p_complex: YPL085W_COPII_common_ERGLA_Sec12p_Sar1p_Sec23p_Sec24p_Erv29p COPII formation | YPL085W_COP_coated [endoplasmic reticulum] => YPL085W_COP_coated [cytoplasm] | several | - | - | -
YPL085W_COPII_ERGL_sec_Ypt1p_Uso1p_bug1p_Bet3p_Bet5p_Trs20p_Trs23p_Trs31p_Trs33p_complex: YPL085W_COPII_common_ERGLA_Ypt1p_Uso1p_bug1p_Bet3p_Bet5p_Trs20p_Trs23p_Trs31p_Trs33p COPII fusion | H2O [cytoplasm] + GTP [cytoplasm] + YPL085W_COP_coated [cytoplasm] => H+ [cytoplasm] + phosphate [cytoplasm] + GDP [cytoplasm] + YPL085W [Golgi] | several | - | - | -
YPL085W_GLER_COPI_formation_sec_Arf1p_Gea1p_Gea2p_Rer1p_Erd2p_Cop1p_Sec26p_Sec27p_Sec21p_Ret2p_Sec28p_Ret3p_complex: YPL085W mature GLER COPI formation Arf1p Gea1p Gea2p Rer1p Erd2p Cop1p Sec26p Sec27p Sec21p Ret2p Sec28p Ret3p | 2 H2O [cytoplasm] + 2 GTP [cytoplasm] + YPL085W_mature [Golgi] => 2 H+ [cytoplasm] + 2 phosphate [cytoplasm] + 2 GDP [cytoplasm] + YPL085W_mature_COPI_G1 [cytoplasm] | several | - | - | -
YPL085W_GLER_COPI_uncoating_and_fission_sec_Rer1p_Ret2p_Cop1p_Sec27p_Sec21p_Bet1p_complex: YPL085W mature GLER COPI uncoating and fission Rer1p Ret2p Cop1p Sec27p Sec21p Bet1p | YPL085W_mature_COPI_G1 [cytoplasm] => YPL085W_mature [endoplasmic reticulum] | several | - | - | -
YPL085W_GLER3_Final_demand: YPL085W_mature_GLER3_final demand | YPL085W_mature [endoplasmic reticulum] => YPL085W_folding [endoplasmic reticulum membrane] | several | - | - | -
YPL094C_Post_translation_PSTA_sec_BIP_NEFS_complex | 7 H2O [cytoplasm] + 7 ATP [cytoplasm] + YPL094C_translocate_3 [cytoplasm] => 7 H+ [cytoplasm] + 7 phosphate [cytoplasm] + 7 ADP [cytoplasm] + YPL094C [endoplasmic reticulum] | several | - | - | -
YPL094C_ERADM_sec_Sbh1p_Sss1p_Ssh1p_Cdc48p_Ubx2p_Ufd1p_Npl4p_complex | 8 Ubiquitin_for_Transfer [cytoplasm] + YPL094C_misf_G5 [endoplasmic reticulum] => 8 Ubiquitin [cytoplasm] + YPL094C_misf_G6 [cytoplasm] | several | - | - | -
YPL094C_COPII_ERGL_sec_Sec13p_Sec31p_Sec16p_Sed4p_Sec5p_Sec17p_complex: YPL094C_COPII_common_ERGLA_Sec12p_Sar1p_Sec23p_Sec24p_Erv29p COPII formation | YPL094C_COP_coated [endoplasmic reticulum] => YPL094C_COP_coated [cytoplasm] | several | - | - | -
YPL094C_COPII_ERGL_sec_Ypt1p_Uso1p_bug1p_Bet3p_Bet5p_Trs20p_Trs23p_Trs31p_Trs33p_complex: YPL094C_COPII_common_ERGLA_Ypt1p_Uso1p_bug1p_Bet3p_Bet5p_Trs20p_Trs23p_Trs31p_Trs33p COPII fusion | H2O [cytoplasm] + GTP [cytoplasm] + YPL094C_COP_coated [cytoplasm] => H+ [cytoplasm] + phosphate [cytoplasm] + GDP [cytoplasm] + YPL094C [Golgi] | several | - | - | -
YPL094C_GLER_COPI_formation_sec_Arf1p_Gea1p_Gea2p_Rer1p_Erd2p_Cop1p_Sec26p_Sec27p_Sec21p_Ret2p_Sec28p_Ret3p_complex: YPL094C mature GLER COPI formation Arf1p Gea1p Gea2p Rer1p Erd2p Cop1p Sec26p Sec27p Sec21p Ret2p Sec28p Ret3p | 2 H2O [cytoplasm] + 2 GTP [cytoplasm] + YPL094C_mature [Golgi] => 2 H+ [cytoplasm] + 2 phosphate [cytoplasm] + 2 GDP [cytoplasm] + YPL094C_mature_COPI_G1 [cytoplasm] | several | - | - | -
YPL094C_GLER_COPI_uncoating_and_fission_sec_Rer1p_Ret2p_Cop1p_Sec27p_Sec21p_Bet1p_complex: YPL094C mature GLER COPI uncoating and fission Rer1p Ret2p Cop1p Sec27p Sec21p Bet1p | YPL094C_mature_COPI_G1 [cytoplasm] => YPL094C_mature [endoplasmic reticulum] | several | - | - | -
YPL094C_GLER3_Final_demand: YPL094C_mature_GLER3_final demand | YPL094C_mature [endoplasmic reticulum] => YPL094C_folding [endoplasmic reticulum membrane] | several | - | - | -
YPL210C_co_translation_TC_sec_SPC_complex: YPL210C Signal peptidase | H2O [cytoplasm] + YPL210C_translocate_3 [cytoplasm] => YPL210C [endoplasmic reticulum] + YPL210C_sp [endoplasmic reticulum] | several | - | - | -
YPL210C_export_sp_to_c: YPL210C_export sp to cytosol | YPL210C_sp [endoplasmic reticulum] => YPL210C_sp [cytoplasm] | several | - | - | -
YPL210C_ERADL_sec_Sbh1p_Sss1p_Ssh1p_Cdc48p_Ubx2p_Ufd1p_Npl4p_complex: YPL210C_Survaliancecplx formation of misfoled protein_Yos9p_Hrd1p_Hrd3p | 8 Ubiquitin_for_Transfer [cytoplasm] + YPL210C_misf_G5 [endoplasmic reticulum] => 8 Ubiquitin [cytoplasm] + YPL210C_misf_G6 [cytoplasm] | several | - | - | -
YPL210C_COPII_ERGL_sec_Sec13p_Sec31p_Sec16p_Sed4p_Sec5p_Sec17p_complex: YPL210C_COPII_common_ERGLA_Sec12p_Sar1p_Sec23p_Sec24p_Erv29p COPII formation | YPL210C_COP_coated [endoplasmic reticulum] => YPL210C_COP_coated [cytoplasm] | several | - | - | -
YPL210C_COPII_ERGL_sec_Ypt1p_Uso1p_bug1p_Bet3p_Bet5p_Trs20p_Trs23p_Trs31p_Trs33p_complex: YPL210C_COPII_common_ERGLA_Ypt1p_Uso1p_bug1p_Bet3p_Bet5p_Trs20p_Trs23p_Trs31p_Trs33p COPII fusion | H2O [cytoplasm] + GTP [cytoplasm] + YPL210C_COP_coated [cytoplasm] => H+ [cytoplasm] + phosphate [cytoplasm] + GDP [cytoplasm] + YPL210C [Golgi] | several | - | - | -
YPL210C_GLER_COPI_formation_sec_Arf1p_Gea1p_Gea2p_Rer1p_Erd2p_Cop1p_Sec26p_Sec27p_Sec21p_Ret2p_Sec28p_Ret3p_complex: YPL210C mature GLER COPI formation Arf1p Gea1p Gea2p Rer1p Erd2p Cop1p Sec26p Sec27p Sec21p Ret2p Sec28p Ret3p | 2 H2O [cytoplasm] + 2 GTP [cytoplasm] + YPL210C_mature [Golgi] => 2 H+ [cytoplasm] + 2 phosphate [cytoplasm] + 2 GDP [cytoplasm] + YPL210C_mature_COPI_G1 [cytoplasm] | several | - | - | -
YPL210C_GLER_COPI_uncoating_and_fission_sec_Rer1p_Ret2p_Cop1p_Sec27p_Sec21p_Bet1p_complex: YPL210C mature GLER COPI uncoating and fission Rer1p Ret2p Cop1p Sec27p Sec21p Bet1p | YPL210C_mature_COPI_G1 [cytoplasm] => YPL210C_mature [endoplasmic reticulum] | several | - | - | -
YPL218W_co_translation_TC_sec_SPC_complex: YPL218W Signal peptidase | H2O [cytoplasm] + YPL218W_translocate_3 [cytoplasm] => YPL218W [endoplasmic reticulum] + YPL218W_sp [endoplasmic reticulum] | several | - | - | -
YPL218W_export_sp_to_c: YPL218W_export sp to cytosol | YPL218W_sp [endoplasmic reticulum] => YPL218W_sp [cytoplasm] | several | - | - | -
YPL218W_ERADL_sec_Sbh1p_Sss1p_Ssh1p_Cdc48p_Ubx2p_Ufd1p_Npl4p_complex: YPL218W_Survaliancecplx formation of misfoled protein_Yos9p_Hrd1p_Hrd3p | 8 Ubiquitin_for_Transfer [cytoplasm] + YPL218W_misf_G5 [endoplasmic reticulum] => 8 Ubiquitin [cytoplasm] + YPL218W_misf_G6 [cytoplasm] | several | - | - | -
YPL218W_COPII_ERGL_sec_Sec13p_Sec31p_Sec16p_Sed4p_Sec5p_Sec17p_complex: YPL218W_COPII_common_ERGLA_Sec12p_Sar1p_Sec23p_Sec24p_Erv29p COPII formation | YPL218W_COP_coated [endoplasmic reticulum] => YPL218W_COP_coated [cytoplasm] | several | - | - | -
YPL218W_COPII_ERGL_sec_Ypt1p_Uso1p_bug1p_Bet3p_Bet5p_Trs20p_Trs23p_Trs31p_Trs33p_complex: YPL218W_COPII_common_ERGLA_Ypt1p_Uso1p_bug1p_Bet3p_Bet5p_Trs20p_Trs23p_Trs31p_Trs33p COPII fusion | H2O [cytoplasm] + GTP [cytoplasm] + YPL218W_COP_coated [cytoplasm] => H+ [cytoplasm] + phosphate [cytoplasm] + GDP [cytoplasm] + YPL218W [Golgi] | several | - | - | -
YPL218W_GLER_COPI_formation_sec_Arf1p_Gea1p_Gea2p_Rer1p_Erd2p_Cop1p_Sec26p_Sec27p_Sec21p_Ret2p_Sec28p_Ret3p_complex: YPL218W mature GLER COPI formation Arf1p Gea1p Gea2p Rer1p Erd2p Cop1p Sec26p Sec27p Sec21p Ret2p Sec28p Ret3p | 2 H2O [cytoplasm] + 2 GTP [cytoplasm] + YPL218W_mature [Golgi] => 2 H+ [cytoplasm] + 2 phosphate [cytoplasm] + 2 GDP [cytoplasm] + YPL218W_mature_COPI_G1 [cytoplasm] | several | - | - | -
YPL218W_GLER_COPI_uncoating_and_fission_sec_Rer1p_Ret2p_Cop1p_Sec27p_Sec21p_Bet1p_complex: YPL218W mature GLER COPI uncoating and fission Rer1p Ret2p Cop1p Sec27p Sec21p Bet1p | YPL218W_mature_COPI_G1 [cytoplasm] => YPL218W_mature [endoplasmic reticulum] | several | - | - | -
YPL218W_GLER3_Final_demand: YPL218W_mature_GLER3_final demand | YPL218W_mature [endoplasmic reticulum] => YPL218W_folding [endoplasmic reticulum membrane] | several | - | - | -
YPL243W_importing_n: Importing YPL243W into n | YPL243W_peptide [cytoplasm] => YPL243W_peptide [nucleus] | several | - | - | -
YPL243W_subunit_export_n: export YPL243W subunit from n | YPL243W_subunit [nucleus] => YPL243W_subunit [cytoplasm] | several | - | - | -
YPR029C_Post_translation_PSTA_sec_BIP_NEFS_complex | 21 H2O [cytoplasm] + 21 ATP [cytoplasm] + YPR029C_translocate_3 [cytoplasm] => 21 H+ [cytoplasm] + 21 phosphate [cytoplasm] + 21 ADP [cytoplasm] + YPR029C [endoplasmic reticulum] | several | - | - | -
YPR029C_ERADL_sec_Sbh1p_Sss1p_Ssh1p_Cdc48p_Ubx2p_Ufd1p_Npl4p_complex: YPR029C_Survaliancecplx formation of misfoled protein_Yos9p_Hrd1p_Hrd3p | 8 Ubiquitin_for_Transfer [cytoplasm] + YPR029C_misf_G5 [endoplasmic reticulum] => 8 Ubiquitin [cytoplasm] + YPR029C_misf_G6 [cytoplasm] | several | - | - | -
YPR029C_COPII_ERGL_sec_Sec13p_Sec31p_Sec16p_Sed4p_Sec5p_Sec17p_complex: YPR029C_COPII_common_ERGLA_Sec12p_Sar1p_Sec23p_Sec24p_Erv29p COPII formation | YPR029C_COP_coated [endoplasmic reticulum] => YPR029C_COP_coated [cytoplasm] | several | - | - | -
YPR029C_COPII_ERGL_sec_Ypt1p_Uso1p_bug1p_Bet3p_Bet5p_Trs20p_Trs23p_Trs31p_Trs33p_complex: YPR029C_COPII_common_ERGLA_Ypt1p_Uso1p_bug1p_Bet3p_Bet5p_Trs20p_Trs23p_Trs31p_Trs33p COPII fusion | H2O [cytoplasm] + GTP [cytoplasm] + YPR029C_COP_coated [cytoplasm] => H+ [cytoplasm] + phosphate [cytoplasm] + GDP [cytoplasm] + YPR029C [Golgi] | several | - | - | -
YPR037C_co_translation_TC_sec_SPC_complex: YPR037C Signal peptidase | H2O [cytoplasm] + YPR037C_translocate_3 [cytoplasm] => YPR037C [endoplasmic reticulum] + YPR037C_sp [endoplasmic reticulum] | several | - | - | -
YPR037C_export_sp_to_c: YPR037C_export sp to cytosol | YPR037C_sp [endoplasmic reticulum] => YPR037C_sp [cytoplasm] | several | - | - | -
YPR037C_ERADM_sec_Sbh1p_Sss1p_Ssh1p_Cdc48p_Ubx2p_Ufd1p_Npl4p_complex: YPR037C DSB ERADM sec Sbh1p Sss1p Ssh1p Cdc48p Ubx2p Ufd1p Npl4p complex | 8 Ubiquitin_for_Transfer [cytoplasm] + YPR037C_DSB_misf_G5 [endoplasmic reticulum] => 8 Ubiquitin [cytoplasm] + YPR037C_DSB_misf_G6 [cytoplasm] | several | - | - | -
YPR037C_COPII_ERGL_sec_Sec13p_Sec31p_Sec16p_Sed4p_Sec5p_Sec17p_complex: YPR037C_DSB_COPII_common_ERGLA_Sec12p_Sar1p_Sec23p_Sec24p_Erv29p COPII formation | YPR037C_DSB_COP_coated [endoplasmic reticulum] => YPR037C_DSB_COP_coated [cytoplasm] | several | - | - | -
YPR037C_COPII_ERGL_sec_Ypt1p_Uso1p_bug1p_Bet3p_Bet5p_Trs20p_Trs23p_Trs31p_Trs33p_complex: YPR037C_DSB_COPII_common_ERGLA_Ypt1p_Uso1p_bug1p_Bet3p_Bet5p_Trs20p_Trs23p_Trs31p_Trs33p COPII fusion | H2O [cytoplasm] + GTP [cytoplasm] + YPR037C_DSB_COP_coated [cytoplasm] => H+ [cytoplasm] + phosphate [cytoplasm] + GDP [cytoplasm] + YPR037C_DSB [Golgi] | several | - | - | -
YPR037C_GLER_COPI_formation_sec_Arf1p_Gea1p_Gea2p_Rer1p_Erd2p_Cop1p_Sec26p_Sec27p_Sec21p_Ret2p_Sec28p_Ret3p_complex: YPR037C DSB mature GLER COPI formation Arf1p Gea1p Gea2p Rer1p Erd2p Cop1p Sec26p Sec27p Sec21p Ret2p Sec28p Ret3p | 2 H2O [cytoplasm] + 2 GTP [cytoplasm] + YPR037C_DSB_mature [Golgi] => 2 H+ [cytoplasm] + 2 phosphate [cytoplasm] + 2 GDP [cytoplasm] + YPR037C_DSB_mature_COPI_G1 [cytoplasm] | several | - | - | -
YPR037C_GLER_COPI_uncoating_and_fission_sec_Rer1p_Ret2p_Cop1p_Sec27p_Sec21p_Bet1p_complex: YPR037C DSB mature GLER COPI uncoating and fission Rer1p Ret2p Cop1p Sec27p Sec21p Bet1p | YPR037C_DSB_mature_COPI_G1 [cytoplasm] => YPR037C_mature [endoplasmic reticulum] | several | - | - | -
YPR037C_GLER3_Final_demand: YPR037C_DSB_mature_GLER3_final demand | YPR037C_mature [endoplasmic reticulum] => YPR037C_folding [endoplasmic reticulum membrane] | several | - | - | -
YPR173C_Post_translation_PSTA_sec_BIP_NEFS_complex | 11 H2O [cytoplasm] + 11 ATP [cytoplasm] + YPR173C_translocate_3 [cytoplasm] => 11 H+ [cytoplasm] + 11 phosphate [cytoplasm] + 11 ADP [cytoplasm] + YPR173C [endoplasmic reticulum] | several | - | - | -
YPR173C_ERADL_sec_Sbh1p_Sss1p_Ssh1p_Cdc48p_Ubx2p_Ufd1p_Npl4p_complex: YPR173C_Survaliancecplx formation of misfoled protein_Yos9p_Hrd1p_Hrd3p | 8 Ubiquitin_for_Transfer [cytoplasm] + YPR173C_misf_G5 [endoplasmic reticulum] => 8 Ubiquitin [cytoplasm] + YPR173C_misf_G6 [cytoplasm] | several | - | - | -
YPR173C_COPII_ERGL_sec_Sec13p_Sec31p_Sec16p_Sed4p_Sec5p_Sec17p_complex: YPR173C_COPII_common_ERGLA_Sec12p_Sar1p_Sec23p_Sec24p_Erv29p COPII formation | YPR173C_COP_coated [endoplasmic reticulum] => YPR173C_COP_coated [cytoplasm] | several | - | - | -
YPR173C_COPII_ERGL_sec_Ypt1p_Uso1p_bug1p_Bet3p_Bet5p_Trs20p_Trs23p_Trs31p_Trs33p_complex: YPR173C_COPII_common_ERGLA_Ypt1p_Uso1p_bug1p_Bet3p_Bet5p_Trs20p_Trs23p_Trs31p_Trs33p COPII fusion | H2O [cytoplasm] + GTP [cytoplasm] + YPR173C_COP_coated [cytoplasm] => H+ [cytoplasm] + phosphate [cytoplasm] + GDP [cytoplasm] + YPR173C [Golgi] | several | - | - | -
YPR173C_GLER_COPI_formation_sec_Arf1p_Gea1p_Gea2p_Rer1p_Erd2p_Cop1p_Sec26p_Sec27p_Sec21p_Ret2p_Sec28p_Ret3p_complex: YPR173C mature GLER COPI formation Arf1p Gea1p Gea2p Rer1p Erd2p Cop1p Sec26p Sec27p Sec21p Ret2p Sec28p Ret3p | 2 H2O [cytoplasm] + 2 GTP [cytoplasm] + YPR173C_mature [Golgi] => 2 H+ [cytoplasm] + 2 phosphate [cytoplasm] + 2 GDP [cytoplasm] + YPR173C_mature_COPI_G1 [cytoplasm] | several | - | - | -
YPR173C_GLER_COPI_uncoating_and_fission_sec_Rer1p_Ret2p_Cop1p_Sec27p_Sec21p_Bet1p_complex: YPR173C mature GLER COPI uncoating and fission Rer1p Ret2p Cop1p Sec27p Sec21p Bet1p | YPR173C_mature_COPI_G1 [cytoplasm] => YPR173C_mature [endoplasmic reticulum] | several | - | - | -
YPR173C_GLER3_Final_demand: YPR173C_mature_GLER3_final demand | YPR173C_mature [endoplasmic reticulum] => YPR173C_folding [endoplasmic reticulum membrane] | several | - | - | -
YAL025C_importing_n: Importing YAL025C into n | YAL025C_peptide [cytoplasm] => YAL025C_peptide [nucleus] | several | - | - | -
YAL025C_subunit_export_n: export YAL025C subunit from n | YAL025C_subunit [nucleus] => YAL025C_subunit [cytoplasm] | several | - | - | -
YBR142W_importing_n: Importing YBR142W into n | YBR142W_peptide [cytoplasm] => YBR142W_peptide [nucleus] | several | - | - | -
YBR142W_subunit_export_n: export YBR142W subunit from n | YBR142W_subunit [nucleus] => YBR142W_subunit [cytoplasm] | several | - | - | -
YBR247C_importing_n: Importing YBR247C into n | YBR247C_peptide [cytoplasm] => YBR247C_peptide [nucleus] | several | - | - | -
YBR247C_subunit_export_n: export YBR247C subunit from n | YBR247C_subunit [nucleus] => YBR247C_subunit [cytoplasm] | several | - | - | -
YCL031C_importing_n: Importing YCL031C into n | YCL031C_peptide [cytoplasm] => YCL031C_peptide [nucleus] | several | - | - | -
YCL031C_subunit_export_n: export YCL031C subunit from n | YCL031C_subunit [nucleus] => YCL031C_subunit [cytoplasm] | several | - | - | -
YCL054W_importing_n: Importing YCL054W into n | YCL054W_peptide [cytoplasm] => YCL054W_peptide [nucleus] | several | - | - | -
YCL054W_subunit_export_n: export YCL054W subunit from n | YCL054W_subunit [nucleus] => YCL054W_subunit [cytoplasm] | several | - | - | -
YCL059C_importing_n: Importing YCL059C into n | YCL059C_peptide [cytoplasm] => YCL059C_peptide [nucleus] | several | - | - | -
YCL059C_subunit_export_n: export YCL059C subunit from n | YCL059C_subunit [nucleus] => YCL059C_subunit [cytoplasm] | several | - | - | -
YCR057C_importing_n: Importing YCR057C into n | YCR057C_peptide [cytoplasm] => YCR057C_peptide [nucleus] | several | - | - | -
YCR057C_subunit_export_n: export YCR057C subunit from n | YCR057C_subunit [nucleus] => YCR057C_subunit [cytoplasm] | several | - | - | -
YCR072C_importing_n: Importing YCR072C into n | YCR072C_peptide [cytoplasm] => YCR072C_peptide [nucleus] | several | - | - | -
YCR072C_subunit_export_n: export YCR072C subunit from n | YCR072C_subunit [nucleus] => YCR072C_subunit [cytoplasm] | several | - | - | -
YDL014W_importing_n: Importing YDL014W into n | YDL014W_peptide [cytoplasm] => YDL014W_peptide [nucleus] | several | - | - | -
YDL014W_subunit_export_n: export YDL014W subunit from n | YDL014W_subunit [nucleus] => YDL014W_subunit [cytoplasm] | several | - | - | -
YDL031W_importing_n: Importing YDL031W into n | YDL031W_peptide [cytoplasm] => YDL031W_peptide [nucleus] | several | - | - | -
YDL031W_subunit_export_n: export YDL031W subunit from n | YDL031W_subunit [nucleus] => YDL031W_subunit [cytoplasm] | several | - | - | -
YDL148C_importing_n: Importing YDL148C into n | YDL148C_peptide [cytoplasm] => YDL148C_peptide [nucleus] | several | - | - | -
YDL148C_subunit_export_n: export YDL148C subunit from n | YDL148C_subunit [nucleus] => YDL148C_subunit [cytoplasm] | several | - | - | -
YDL153C_importing_n: Importing YDL153C into n | YDL153C_peptide [cytoplasm] => YDL153C_peptide [nucleus] | several | - | - | -
YDL153C_subunit_export_n: export YDL153C subunit from n | YDL153C_subunit [nucleus] => YDL153C_subunit [cytoplasm] | several | - | - | -
YDL213C_importing_n: Importing YDL213C into n | YDL213C_peptide [cytoplasm] => YDL213C_peptide [nucleus] | several | - | - | -
YDL213C_subunit_export_n: export YDL213C subunit from n | YDL213C_subunit [nucleus] => YDL213C_subunit [cytoplasm] | several | - | - | -
YDR021W_importing_n: Importing YDR021W into n | YDR021W_peptide [cytoplasm] => YDR021W_peptide [nucleus] | several | - | - | -
YDR021W_subunit_export_n: export YDR021W subunit from n | YDR021W_subunit [nucleus] => YDR021W_subunit [cytoplasm] | several | - | - | -
YDR060W_importing_n: Importing YDR060W into n | YDR060W_peptide [cytoplasm] => YDR060W_peptide [nucleus] | several | - | - | -
YDR060W_subunit_export_n: export YDR060W subunit from n | YDR060W_subunit [nucleus] => YDR060W_subunit [cytoplasm] | several | - | - | -
YDR087C_importing_n: Importing YDR087C into n | YDR087C_peptide [cytoplasm] => YDR087C_peptide [nucleus] | several | - | - | -
YDR087C_subunit_export_n: export YDR087C subunit from n | YDR087C_subunit [nucleus] => YDR087C_subunit [cytoplasm] | several | - | - | -
YDR312W_importing_n: Importing YDR312W into n | YDR312W_peptide [cytoplasm] => YDR312W_peptide [nucleus] | several | - | - | -
YDR312W_subunit_export_n: export YDR312W subunit from n | YDR312W_subunit [nucleus] => YDR312W_subunit [cytoplasm] | several | - | - | -
YDR324C_importing_n: Importing YDR324C into n | YDR324C_peptide [cytoplasm] => YDR324C_peptide [nucleus] | several | - | - | -
YDR324C_subunit_export_n: export YDR324C subunit from n | YDR324C_subunit [nucleus] => YDR324C_subunit [cytoplasm] | several | - | - | -
YDR339C_importing_n: Importing YDR339C into n | YDR339C_peptide [cytoplasm] => YDR339C_peptide [nucleus] | several | - | - | -
YDR339C_subunit_export_n: export YDR339C subunit from n | YDR339C_subunit [nucleus] => YDR339C_subunit [cytoplasm] | several | - | - | -
YDR365C_importing_n: Importing YDR365C into n | YDR365C_peptide [cytoplasm] => YDR365C_peptide [nucleus] | several | - | - | -
YDR365C_subunit_export_n: export YDR365C subunit from n | YDR365C_subunit [nucleus] => YDR365C_subunit [cytoplasm] | several | - | - | -
YDR412W_importing_n: Importing YDR412W into n | YDR412W_peptide [cytoplasm] => YDR412W_peptide [nucleus] | several | - | - | -
YDR412W_subunit_export_n: export YDR412W subunit from n | YDR412W_subunit [nucleus] => YDR412W_subunit [cytoplasm] | several | - | - | -
YDR449C_importing_n: Importing YDR449C into n | YDR449C_peptide [cytoplasm] => YDR449C_peptide [nucleus] | several | - | - | -
YDR449C_subunit_export_n: export YDR449C subunit from n | YDR449C_subunit [nucleus] => YDR449C_subunit [cytoplasm] | several | - | - | -
YDR496C_importing_n: Importing YDR496C into n | YDR496C_peptide [cytoplasm] => YDR496C_peptide [nucleus] | several | - | - | -
YDR496C_subunit_export_n: export YDR496C subunit from n | YDR496C_subunit [nucleus] => YDR496C_subunit [cytoplasm] | several | - | - | -
YEL026W_importing_n: Importing YEL026W into n | YEL026W_peptide [cytoplasm] => YEL026W_peptide [nucleus] | several | - | - | -
YEL026W_subunit_export_n: export YEL026W subunit from n | YEL026W_subunit [nucleus] => YEL026W_subunit [cytoplasm] | several | - | - | -
YEL055C_importing_n: Importing YEL055C into n | YEL055C_peptide [cytoplasm] => YEL055C_peptide [nucleus] | several | - | - | -
YEL055C_subunit_export_n: export YEL055C subunit from n | YEL055C_subunit [nucleus] => YEL055C_subunit [cytoplasm] | several | - | - | -
YER002W_importing_n: Importing YER002W into n | YER002W_peptide [cytoplasm] => YER002W_peptide [nucleus] | several | - | - | -
YER002W_subunit_export_n: export YER002W subunit from n | YER002W_subunit [nucleus] => YER002W_subunit [cytoplasm] | several | - | - | -
YER006W_importing_n: Importing YER006W into n | YER006W_peptide [cytoplasm] => YER006W_peptide [nucleus] | several | - | - | -
YER006W_subunit_export_n: export YER006W subunit from n | YER006W_subunit [nucleus] => YER006W_subunit [cytoplasm] | several | - | - | -
YER082C_importing_n: Importing YER082C into n | YER082C_peptide [cytoplasm] => YER082C_peptide [nucleus] | several | - | - | -
YER082C_subunit_export_n: export YER082C subunit from n | YER082C_subunit [nucleus] => YER082C_subunit [cytoplasm] | several | - | - | -
YER126C_importing_n: Importing YER126C into n | YER126C_peptide [cytoplasm] => YER126C_peptide [nucleus] | several | - | - | -
YER126C_subunit_export_n: export YER126C subunit from n | YER126C_subunit [nucleus] => YER126C_subunit [cytoplasm] | several | - | - | -